Exchange and demand reactions in Lactiplantibacillus plantarum
Subsystem of Lactobacillus plantarum strain Nizo2258 (Tjmoutinho/Lactobacillus), a genome-scale metabolic model of Lactiplantibacillus plantarum. It holds 98 reactions.

Boundary reactions, extracellular, both ways: H+; L-methionine R-oxide; Pb; Glycine; L-alanylglycine; ala-L-Thr-L; ala-L-glu-L; Salicin; Cd2+; GLUM; D-Fructose; Glycerol-3-phosphate; H2O; L-Glutamate; Na+; Cu2+; D-Mannitol; Cys-Gly; GLCN; NH3; Fe2+; Maltose; Glycerol; Gly-Met; Phosphate; L-Methionine; Choline sulfate; Zn2+; Choline; ala-L-asp-L; Sucrose; Dulcose; Gly-Phe; D-Serine; L-Serine; Xylose; D-Methionine; N-Acetyl-D-glucosamine; Butyro-betaine; Gly-Cys; Ursin; XAN; Gly-Gln; Allantoin; Riboflavin; Sorbitol; D-Alanine; L-Malate; 2-Oxoglutarate; Cytosine; Mg; D-Mannose; Thiamin; L-Lactate; L-Lysine; BET; Gly-Tyr; fe3; Mn2+; Co2+; ARSENOBETAINE; L-Methionine S-oxide; Hg2+; Ala-Leu; gly-asp-L; D-Glucose; TRHL; D-Ribose; HYXN; crotonobetaine; gly-pro-L; Gly-Leu; BIOT; O2; gly-glu-L; Ala-Gln; Uracil; L-Glutamine; met-L-ala-L; gly-asn-L; K+; Ala-His; CELB; CO2; Sulfate; Nicotinamide ribonucleotide; Heme; Spermidine; Cl-; PAN; L-Valine; L-Isoleucine; Lanosterol; Ca2+; Menaquinone 7; ocdca; Folate.

Boundary reactions, cytosol, both ways: Biomass.